A KEGG organism pathway
Organism: Bacillus sp. HBCD-sjtu (Prokaryotes > Bacteria > Bacilli > Bacillus)
Genes are placed on KEGG's reference pathway by orthology. The organism may not use every step.
Only part of this genome's gene assignments is listed here.

[Reactions]
  4-Aminobutanoate <=> Succinate semialdehyde. 4-Aminobutanoate + 2-Oxoglutarate <=> Succinate semialdehyde + L-Glutamate (R01648, EC 2.6.1.19). Catalysed by 4-aminobutyrate aminotransferase / (S)-3-amino-2-methylpropionate transaminase / 5-aminovalerate transaminase: CU648_16295.

The pathway described above: Butanoate metabolism - Bacillus sp. HBCD-sjtu
KEGG pathway bahb00650
Class: Metabolism > Carbohydrate metabolism
